One subsystem of EMBL GEMs Eubacterium ramulus ATCC 29099, a genome-scale metabolic model of Eubacterium ramulus ATCC 29099: 4 reactions and 1 gene.
The model file names no subsystems; reactions are grouped by the subsystem or pathway that their identifiers have in BiGG, VMH, KEGG or MetaCyc, so a group may be only a fragment of its pathway.

- H2O + Trans-2-Methylbut-2-enoyl-CoA <-> (S)-3-Hydroxy-2-methylbutyryl-CoA in the cytosol. 2 Methylprop 2 enoyl CoA  2 Methylbut 2 enoyl CoA (EC 4.2.1.17), no gene assigned.
- NAD+ + (S)-3-Hydroxy-2-methylbutyryl-CoA <-> H+ + NADH + 2-Methyl-3-acetoacetyl-CoA in the cytosol. 3 hydroxyacyl CoA dehydrogenase  2 Methylacetoacetyl CoA (EC 1.1.1.35), no gene assigned.
- CoA + 2-Methyl-3-acetoacetyl-CoA -> Acetyl-CoA + Propanoyl-CoA in the cytosol. 2-Methylacetyl-CoA thiolase (EC 2.3.1.9), encoded by ACIRUQ_RS02590.
- 4-Methyl-2-oxopentanoate + CoA + NAD+ -> CO2 + NADH + Isovaleryl-CoA in the cytosol. 2-oxoisovalerate dehydrogenase (acylating; 4-methyl-2-oxopentaoate) (EC 1.2.1.25), no gene assigned.

Subsystem: Valine, leucine and isoleucine degradation